One subsystem of Path2Models BMID000000141156, a genome-scale metabolic model of Escherichia coli (strain SE11): 24 reactions and 30 genes.
The model assigns no subsystems; reactions are grouped by the KEGG pathway of their KEGG reaction, so a group may be only a fragment of its pathway. Arrows are two-way because the pipeline did not curate directions.

1. Succinate-semialdehyde:NADP+ oxidoreductase, EC 1.2.1.16, 1.2.1.79
   2 H(+) + succinate(2-) + NADPH ⇌ 4-oxobutanoate + H2O + NADP(+)  (intracellular)
   Genes: ECSE_2914 or MetaCyc_GHUU_1643_MONOMER or MetaCyc_GHUU_2965_MONOMER

2. 5-carboxymethyl-2-hydroxymuconic-semialdehyde:NADP+ oxidoreductase, EC 1.1.1.312, 1.2.1.45
   H(+) + H(+) + (3E)-5-oxopent-3-ene-1,2,5-tricarboxylate + NADPH ⇌ 5-Carboxymethyl-2-hydroxymuconic semialdehyde + H2O + NADP(+)  (intracellular)
   Genes: ECSE_4628

3. 3,4-Dihydroxyphenylacetate:oxygen 2,3-oxidoreductase (decyclizing), EC 1.13.11.15
   H(+) + 5-Carboxymethyl-2-hydroxymuconic semialdehyde ⇌ dioxygen + (3,4-dihydroxyphenyl)acetate  (intracellular)
   Genes: ECSE_4627 or MetaCyc_GHUU_4727_MONOMER

4. 4-hydroxyphenylacetate,NADH:oxygen oxidoreductase (3-hydroxylating), EC 1.14.14.9
   H2O + (3,4-dihydroxyphenyl)acetate + NAD(+) ⇌ H(+) + NADH(2-) + dioxygen + 4-hydroxyphenylacetate  (intracellular)
   Genes: ECSE_4620 or ECSE_4621

5. Succinate-semialdehyde:NAD+ oxidoreductase, EC 1.2.1.16, 1.2.1.24
   2 H(+) + NADH(2-) + succinate(2-) ⇌ 4-oxobutanoate + H2O + NAD(+)  (intracellular)
   Genes: ECSE_2914

6. 3,4-dihydroxyphenylethyleneglycol:NAD+ oxidoreductase, EC 1.1.1.1
   3,4-dihydroxyphenylethyleneglycol + NAD(+) ⇌ H(+) + NADH(2-) + 3,4-dihydroxymandelaldehyde  (intracellular)
   Genes: ECSE_0381 or ECSE_1289 or ECSE_1567 or ECSE_3866 or MetaCyc_GHUU_389_MONOMER or MetaCyc_GHUU_1317_MONOMER or MetaCyc_GHUU_1595_MONOMER or MetaCyc_GHUU_1977_MONOMER or MetaCyc_GHUU_1982_MONOMER or MetaCyc_GHUU_3933_MONOMER

7. 4-[(1R)-2-Amino-1-hydroxyethyl]-1,2-benzenediol:oxygen oxidoreductase(deaminating)(flavin-containing), EC 1.4.3.4
   H(+) + H2O + dioxygen + noradrenaline ⇌ H(+) + NH4(+) + 3,4-dihydroxymandelaldehyde + hydrogen peroxide  (intracellular)
   Genes: MetaCyc_GHUU_1499_MONOMER

8. 4-[(1R)-1-Hydroxy-2-(methylamino)ethyl]-1,2-benzenediol:oxygen oxidoreductase(deaminating)(flavin-containing), EC 1.4.3.4
   H2O + R-adrenaline + dioxygen ⇌ 3,4-dihydroxymandelaldehyde + hydrogen peroxide + methylammonium  (intracellular)
   Genes: MetaCyc_GHUU_1499_MONOMER

9. L-Metanephrine:oxygen oxidoreductase (deaminating) (flavin-containing), EC 1.4.3.4
   H(+) + H2O + dioxygen + Metanephrine ⇌ H(+) + 3-methoxy-4-hydroxyphenylglycolaldehyde + hydrogen peroxide + methylammonium  (intracellular)
   Genes: MetaCyc_GHUU_1499_MONOMER

10. L-Normetanephrine:oxygen oxidoreductase (deaminating) (copper-containing), EC 1.4.3.4
   H2O + dioxygen + L-Normetanephrine ⇌ NH4(+) + 3-methoxy-4-hydroxyphenylglycolaldehyde + hydrogen peroxide  (intracellular)
   Genes: MetaCyc_GHUU_1499_MONOMER

11. Tyramine:oxygen oxidoreductase(deaminating)(flavin-containing), EC 1.4.3.21, 1.4.3.22, 1.4.3.4, 1.4.3.6, 1.4.9.2
   H2O + dioxygen + tyramine ⇌ NH4(+) + hydrogen peroxide + (4-hydroxyphenyl)acetaldehyde  (intracellular)
   Genes: ECSE_1471

12. 4-Hydroxyphenylethanol:NAD+ oxidoreductase, EC 1.1.1.1, 1.1.1.90
   H(+) + NADH(2-) + (4-hydroxyphenyl)acetaldehyde ⇌ 2-(4-hydroxyphenyl)ethanol + NAD(+)  (intracellular)
   Genes: MetaCyc_GHUU_389_MONOMER or MetaCyc_GHUU_1317_MONOMER or MetaCyc_GHUU_1595_MONOMER or MetaCyc_GHUU_1977_MONOMER or MetaCyc_GHUU_1982_MONOMER or MetaCyc_GHUU_3933_MONOMER

13. 3-Hydroxyphenylacetate,NADH:oxygen oxidoreductase (3-hydroxylating), EC 1.14.14.9
   H2O + (3,4-dihydroxyphenyl)acetate + NAD(+) ⇌ H(+) + NADH(2-) + 3-hydroxyphenylacetate + dioxygen  (intracellular)
   Genes: ECSE_4620 or ECSE_4621

14. 5-carboxymethyl-2-hydroxymuconic-semialdehyde:NAD+ oxidoreductase, EC 1.1.1.312, 1.2.1.45, 1.2.1.60
   2 H(+) + NADH(2-) + (3E)-5-oxopent-3-ene-1,2,5-tricarboxylate ⇌ 5-Carboxymethyl-2-hydroxymuconic semialdehyde + H2O + NAD(+)  (intracellular)
   Genes: ECSE_4628 or MetaCyc_GHUU_4728_MONOMER

15. 4-(2-Aminoethyl)-1,2-benzenediol:oxygen oxidoreductase(deaminating)(flavin-containing), EC 1.4.3.21, 1.4.3.4, 1.4.3.6, 1.4.9.2
   H2O + dopamine + dioxygen ⇌ 3,4-dihydroxyphenylacetaldehyde + NH4(+) + hydrogen peroxide  (intracellular)
   Genes: ECSE_1471 or MetaCyc_GHUU_1499_MONOMER

16. L-Tyrosine:oxygen oxidoreductase (deaminating), EC 1.4.3.2
   H(+) + H2O + dioxygen + L-tyrosine zwitterion ⇌ H(+) + NH4(+) + 3-(4-hydroxyphenyl)pyruvate + hydrogen peroxide  (intracellular)
   Genes: ECSE_0987 or ECSE_2295 or ECSE_4347

17. L-tyrosine:2-oxoglutarate aminotransferase, EC 2.6.1.1, 2.6.1.5, 2.6.1.57, 2.6.1.9
   2-oxoglutarate + L-tyrosine zwitterion ⇌ 3-(4-hydroxyphenyl)pyruvate + L-glutamate  (intracellular)
   Genes: ECSE_0987 or ECSE_2295 or ECSE_4347

18. L-tyrosine:pyruvate aminotransferase, EC 2.6.1.58
   pyruvate + L-tyrosine zwitterion ⇌ 3-(4-hydroxyphenyl)pyruvate + L-alanine zwitterion  (intracellular)
   Genes: ECSE_0987 or ECSE_2295 or ECSE_4347

19. 4-hydroxy-2-oxo-heptandioate succinate semialdehyde-lyase (pyruvate-forming), EC 4.1.2.-, 4.1.2.n4
   4-oxobutanoate + pyruvate ⇌ 4-hydroxy-2-ketopimelate  (intracellular)
   Genes: ECSE_4624 or MetaCyc_GHUU_4724_MONOMER

20. R04895, EC 4.2.1.-
   2-oxohept-3-enedioate + H2O ⇌ 4-hydroxy-2-ketopimelate  (intracellular)
   Genes: ECSE_4625 or MetaCyc_GHUU_4725_MONOMER

21. R04131, EC 4.2.1.-
   H2O + 2-Oxohept-3-enedioate ⇌ 4-hydroxy-2-ketopimelate  (intracellular)
   Genes: ECSE_4625

22. 5-Carboxymethyl-2-hydroxymuconate delta2,delta4-2-oxo,delta3-isomerase, EC 5.3.3.10
   (3E)-5-oxopent-3-ene-1,2,5-tricarboxylate ⇌ 5-Carboxy-2-oxohept-3-enedioate  (intracellular)
   Genes: ECSE_4626

23. 5-oxopent-3-ene-1,2,5-tricarboxylate carboxy-lyase, EC 4.1.1.68
   H(+) + 5-Carboxy-2-oxohept-3-enedioate ⇌ CO(2) + 2-oxohept-3-enedioate  (intracellular)
   Genes: ECSE_4629

24. R04134, EC 5.3.3.-
   2-oxohept-3-enedioate ⇌ 2-Oxohept-3-enedioate  (intracellular)
   Genes: ECSE_4629

Genes: ECSE_2914, MetaCyc_GHUU_1643_MONOMER, MetaCyc_GHUU_2965_MONOMER, ECSE_0381, ECSE_1289, ECSE_1567, ECSE_3866, MetaCyc_GHUU_389_MONOMER, MetaCyc_GHUU_1317_MONOMER, MetaCyc_GHUU_1595_MONOMER, MetaCyc_GHUU_1977_MONOMER, MetaCyc_GHUU_1982_MONOMER, MetaCyc_GHUU_3933_MONOMER, ECSE_4627, MetaCyc_GHUU_4727_MONOMER, ECSE_4620, ECSE_4621, ECSE_0987, ECSE_2295, ECSE_4347, ECSE_4626, ECSE_4629, ECSE_4625, MetaCyc_GHUU_4725_MONOMER, ECSE_4624, MetaCyc_GHUU_4724_MONOMER, ECSE_4628, MetaCyc_GHUU_4728_MONOMER, ECSE_1471, MetaCyc_GHUU_1499_MONOMER

Subsystem: Tyrosine metabolism